Methionine Biosynthesis in an organism or community that the file does not name
Subsystem of 2015_07_30_model (marichards/methanococcus), a genome-scale metabolic model of an organism or community that the file does not name. It holds 10 reactions and 7 genes.

- O-Acetyl-L-homoserine + H2S2O3 + Reduced thioredoxin → Oxidized thioredoxin + Homocysteine + Sulfite + Acetate in the cytosol. O-Acetyl-L-homoserine acetate-lyase (adding methanethiol) (EC 2.5.1.49), encoded by mmp0012.
- Homocysteine + 5-Methyltetrahydropteroyltri-L-glutamate ⇌ L-Methionine + Tetrahydropteroyltri-L-glutamate in the cytosol. 5-Methyltetrahydropteroyltri-L-glutamate:L-homocysteine (EC 2.1.1.14), encoded by mmp0401.
- L-Methionine + H2O + ATP → Phosphate + PPi + S-Adenosyl-L-methionine in the cytosol. ATP:L-methione S-adenosyltransferase (EC 2.5.1.6), encoded by mmp1640.
- L-Aspartate4-semialdehyde + H2S + H2 ⇌ Homocysteine + H2O in the cytosol. Homocysteine Synthesis, encoded by mmp1358 and mmp1359.
- Homocysteine + 5-Methyl-H4MPT → L-Methionine + H4MPT in the cytosol. Methionine Synthase, encoded by mmp0401.
- H + NADPH + L-Aspartate4-semialdehyde → NADP + L-Homoserine in the cytosol. L-Homoserine:NADP+ oxidoreductase (EC 1.1.1.3), encoded by mmp1702.
- L-Homoserine + ATP ⇌ ADP + O-Phospho-L-homoserine in the cytosol. ATP:L-homoserine O-phosphotransferase (EC 2.7.1.39), encoded by mmp0295.
- O-Acetyl-L-homoserine + H2S → H + Homocysteine + Acetate in the cytosol. O-Acetyl-L-homoserine acetate-lyase (adding methanethiol) (EC 2.5.1.49, 4.2.99.8, 4.2.99.10), encoded by mmp0012.
- H + NADH + L-Aspartate4-semialdehyde → NAD + L-Homoserine in the cytosol. L-Homoserine:NAD+ oxidoreductase (EC 1.1.1.3), encoded by mmp1702.
- H2S + O-Succinyl-L-homoserine → H + Homocysteine + Succinate in the cytosol. O-Succinyl-L-homoserine succinate-lyase (adding cysteine) (EC 2.5.1.48, 4.2.99.9, 2.5.1.-), encoded by mmp0012.